Drug metabolism in Escherichia coli KTE193
Subsystem of AGORA2 Escherichia coli KTE193, a genome-scale metabolic model of Escherichia coli KTE193, version 2.01. It holds 183 reactions and 3 genes.

reaction | equation | compartment | EC | gene rule | PMID
1-hydroxy S-ibuprofen beta-glucuronidase | 1-hydroxy S-ibuprofen-glucuronide + Water → 1-hydroxy S-ibuprofen + D-glucuronate + proton | cytosol | - | 1181739.3.591_56.peg | -
1-OH-midazolam-glucuronide beta-glucuronidase | 1-OH-midazolam-glucuronide + Water → 1-OH-midazolam + D-glucuronate | cytosol | - | 1181739.3.591_56.peg | -
2-hydroxy-atorvastatin-acyl-glucuronide beta-glucuronidase | 2-hydroxy-atorvastatin-acyl-glucuronide + Water → 2-hydroxy-atorvastatin-acid / ortho-hydroxy-atorvastatin acid + D-glucuronate + proton | cytosol | - | 1181739.3.591_56.peg | -
2-hydroxy-atorvastatin-lactone-glucuronide beta-glucuronidase | 2-hydroxy-atorvastatin-lactone-glucuronide + Water → 2-hydroxy-atorvastatin-lactone / ortho-hydroxy-atorvastatin lactone + D-glucuronate | cytosol | - | 1181739.3.591_56.peg | -
2-hydroxy-S-ibuprofen beta-glucuronidase | 2-hydroxy S-ibuprofen-glucuronide + Water → 2-hydroxy-S-ibuprofen + D-glucuronate + proton | cytosol | - | 1181739.3.591_56.peg | -
2-Hydroxy Carbamazepine Glucuronide beta-glucuronidase | 2-Hydroxy Carbamazepine Glucuronide + Water → 2-Hydroxycarbamazepine + D-glucuronate | cytosol | - | 1181739.3.591_56.peg | -
2-Hydroxymetronidazole Glucuronide beta-glucuronidase | 2-Hydroxymetronidazole Glucuronide + Water → 2-Hydroxymetronidazole + D-glucuronate | cytosol | - | 1181739.3.591_56.peg | -
3-hydroxy S-ibuprofen beta-glucuronidase | 3-hydroxy S-ibuprofen-glucuronide + Water → 3-hydroxy S-ibuprofen + D-glucuronate + proton | cytosol | - | 1181739.3.591_56.peg | -
3-Hydroxy Carbamazepine Glucuronide beta-glucuronidase | 3-Hydroxy Carbamazepine Glucuronide + Water → 3-Hydroxycarbamazepine + D-glucuronate | cytosol | - | 1181739.3.591_56.peg | -
3-Hydroxydesloratadine Glucuronide beta-glucuronidase | 3-Hydroxydesloratadine Glucuronide + Water → 3-Hydroxydesloratadine + D-glucuronate | cytosol | - | 1181739.3.591_56.peg | -
3-Hydroxy N-Desethylamiodarone Glucuronide (3-Hydroxy_MDEA_Glc) (M15) beta-glucuronidase | 3-Hydroxy N-Desethylamiodarone Glucuronide (3-Hydroxy_MDEA_Glc) (M15) + Water → 3-Hydroxy N-Desethylamiodarone (3-Hydroxy_MDEA) (M8) + D-glucuronate | cytosol | - | 1181739.3.591_56.peg | -
3-Hydroxymorphinan O-Glucuronide beta-glucuronidase | 3-Hydroxymorphinan O-Glucuronide + Water → 3-Hydroxymorphinan + D-glucuronate | cytosol | - | 1181739.3.591_56.peg | -
4-Dehydroxytempol 1-O-Glucuronide beta-glucuronidase | 4-Dehydroxytempol 1-O-Glucuronide + Water → 4-Dehydroxytempol + D-glucuronate + proton | cytosol | - | 1181739.3.591_56.peg | -
4-OH-midazolam-glucuronide beta-glucuronidase | 4-OH-midazolam-glucuronide + Water → 4-OH-midazolam + D-glucuronate | cytosol | - | 1181739.3.591_56.peg | -
4-Hydroxydiclofenac Glucuronide beta-glucuronidase | 4-Hydroxydiclofenac Glucuronide + Water → 4-Hydroxydiclofenac + D-glucuronate + proton | cytosol | - | 1181739.3.591_56.peg | -
4-Hydroxybenzyl Ketoprofen Glucuronide beta-glucuronidase | 4-Hydroxybenzyl Ketoprofen Glucuronide + Water → 4-Hydroxybenzyl Ketoprofen + D-glucuronate + proton | cytosol | - | 1181739.3.591_56.peg | -
4-Hydroxy Levamisole Glucuronide beta-glucuronidase | 4-Hydroxy Levamisole Glucuronide + Water → 4-Hydroxy Levamisole (M1) + D-glucuronate | cytosol | - | 1181739.3.591_56.peg | -
4-Hydroxymethamphetamine Glucuronide beta-glucuronidase | 4-Hydroxymethamphetamine Glucuronide + Water → 4-Hydroxymethamphetamine + D-glucuronate + proton | cytosol | - | 1181739.3.591_56.peg | -
4-Hydroxypropranolol Glucuronide beta-glucuronidase | 4-Hydroxypropranolol Glucuronide + Water → 4-Hydroxypropanolol + D-glucuronate | cytosol | - | 1181739.3.591_56.peg | -
4-Hydroxy Triazolam Glucuronide beta-glucuronidase | 4-Hydroxy Triazolam Glucuronide + Water → 4-Hydroxytriazolam + D-glucuronate | cytosol | - | 1181739.3.591_56.peg | -
4-Hydroxyvoriconazole Glucuronide beta-glucuronidase | 4-Hydroxyvoriconazole Glucuronide + Water → 4-Hydroxyvoriconazole + D-glucuronate + proton | cytosol | - | 1181739.3.591_56.peg | -
5-hydroxy-fluvastatin-glucuronide beta-glucuronidase | 5-hydroxy-fluvastatin-glucuronide + Water → 5-hydroxy-fluvastatin + D-glucuronate | cytosol | - | 1181739.3.591_56.peg | -
5-Hydroxy-Sulfapyridine-O-Glucuronide beta-glucuronidase | 5-Hydroxy-Sulfapyridine-O-Glucuronide + Water → 5-Hydroxy-Sulfapyridine + D-glucuronate + proton | cytosol | - | 1181739.3.591_56.peg | -
6-beta-OH-gliclazide-glucuronide beta-glucuronidase | 6-beta-OH-gliclazide-glucuronide + Water → 6-beta-OH-gliclazide + D-glucuronate | cytosol | - | 1181739.3.591_56.peg | -
6-hydroxy-fluvastatin-glucuronide beta-glucuronidase | 6-hydroxy-fluvastatin-glucuronide + Water → 6-hydroxy-fluvastatin + D-glucuronate | cytosol | - | 1181739.3.591_56.peg | -
7-beta-OH-gliclazide beta-glucuronidase | 7-beta-OH-gliclazide-glucuronide + Water → 7-beta-OH-gliclazide + D-glucuronate | cytosol | - | 1181739.3.591_56.peg | -
7-hydroxy-Efavirenz Glucuronide beta-glucuronidase | 7-hydroxy-Efavirenz Glucuronide + Water → 7-hydroxy-Efavirenz + D-glucuronate + proton | cytosol | - | 1181739.3.591_56.peg | -
8 14-Dihydroxyefavirenz Glucuronide beta-glucuronidase | 8,14-Dihydroxyefavirenz Glucuronide + Water → 8,14-Dihydroxyefavirenz + D-glucuronate + proton | cytosol | - | 1181739.3.591_56.peg | -
8-hydroxy-Efavirenz Glucuronide beta-glucuronidase | 8-hydroxy-Efavirenz Glucuronide + Water → 8-hydroxy-Efavirenz + D-glucuronate + proton | cytosol | - | 1181739.3.591_56.peg | -
5-aminosalicylic acid acetylation | 5-Aminosalicylic Acid (Mesalamine) + Acetyl-CoA → N-Acetyl-5-Aminosalicylic Acid + Coenzyme A | cytosol | - | 1181739.3.5174_48.peg | -
Acetaminophen glucuronide beta-glucuronidase | Acetaminophen glucuronide + Water → acetaminophen/ paracetamol + D-glucuronate | cytosol | - | 1181739.3.591_56.peg | -
Acetaminophen Glucuronide beta-glucuronidase | Acetaminophen Glucuronide + Water → acetaminophen/ paracetamol + D-glucuronate | cytosol | - | 1181739.3.591_56.peg | -
Acetyl 4-Aminobenzoylglycine Glucuronide beta-glucuronidase | Acetyl 4-Aminobenzoylglycine Glucuronide + Water → Acetyl 4-Aminobenzoylglycine + D-glucuronate | cytosol | - | 1181739.3.591_56.peg | -
Glycerone Phosphate Phosphohydrolase (Fostamatinib), periplasmatic | O2 [periplasm] + R788 (Fostamatinib) [periplasm] → Carbon dioxide [periplasm] + proton [cytosol] + hydrogenphosphate [cytosol] + R406 [periplasm] | several | - | - | -
4-Hydroxyalprazolam Glucuronide beta-glucuronidase | 4-Hydroxyalprazolam Glucuronide + Water → 4-Hydroxyalprazolam + D-glucuronate | cytosol | - | 1181739.3.591_56.peg | -
Alpha-Hydroxyalprazolam Glucuronide beta-glucuronidase | Alpha-Hydroxyalprazolam Glucuronide + Water → Alpha-Hydroxyalprazolam + D-glucuronate | cytosol | - | 1181739.3.591_56.peg | -
Desmethylalfentanil Glucuronide (AM14 Glucuronide) beta-glucuronidase | Desmethylalfentanil Glucuronide (AM14 Glucuronide) + Water → Desmethylalfentanil (AM14) + D-glucuronate + proton | cytosol | - | 1181739.3.591_56.peg | -
AM1c-glucuronide (cyclosporine) beta-glucuronidase | AM1c-glucuronide (cyclosporine) + Water → AM1c (cyclosporine) + D-glucuronate | cytosol | - | 1181739.3.591_56.peg | -
N-(4-Hydroxyphenyl)Propanamide Glucuronide (AM5 Glucuronide) beta-glucuronidase | N-(4-Hydroxyphenyl)Propanamide Glucuronide (AM5 Glucuronide) + Water → N-(4-Hydroxyphenyl)Propanamide (AM5) + D-glucuronate + proton | cytosol | - | 1181739.3.591_56.peg | -
Desmethylnoralfentanil Glucuronide (AM6 Glucuronide) beta-glucuronidase | Desmethylnoralfentanil Glucuronide (AM6 Glucuronide) + Water → Desmethylnoralfentanil (AM6) + D-glucuronate + proton | cytosol | - | 1181739.3.591_56.peg | -
Carboxylamiodarone Glucuronide (M19) beta-glucuronidase | Carboxylamiodarone Glucuronide (M19) + Water → Carboxylamiodarone (M12) + D-glucuronate + proton | cytosol | - | 1181739.3.591_56.peg | -
Amiodarone Glucuronide (M16) beta-glucuronidase | Amiodarone Glucuronide (M16) + Water → Amiodarone + D-glucuronate + proton | cytosol | - | 1181739.3.591_56.peg | -
Amantadine M6 Glucuronide beta-glucuronidase | Amantadine M6 Glucuronide + Water → Oxidation Product Of M3 M6 + D-glucuronate | cytosol | - | 1181739.3.591_56.peg | -
4-Aminobenzoylglycine Glucuronide beta-glucuronidase | 4-Aminobenzoylglycine Glucuronide + Water → 4-Aminobenzoylglycine + D-glucuronate | cytosol | - | 1181739.3.591_56.peg | -
atorvastatin-acyl-glucuronide / G2 beta-glucuronidase | atorvastatin-acyl-glucuronide / G2 → atorvastatin-lactone + D-glucuronate | cytosol | - | 1181739.3.591_56.peg | -
atorvastatin-ether-glucuronide -G1 beta-glucuronidase | atorvastatin-ether-glucuronide -G1 + 2 Water → atorvastatin-acid + 2 D-glucuronate | cytosol | - | 1181739.3.591_56.peg | -
atorvastatin-lactone-ether-glucuronide / G3 beta-glucuronidase | atorvastatin-lactone-ether-glucuronide / G3 + Water → atorvastatin-lactone + D-glucuronate | cytosol | - | 1181739.3.591_56.peg | -
Bis-(P-Hydroxy-Phenyl)-Pyridyl-2-Methane Glucuronide beta-glucuronidase | Bis-(P-Hydroxy-Phenyl)-Pyridyl-2-Methane Glucuronide + Water → (Bis-(P-Hydroxyphenyl)-Pyridyl-2-Methane + D-glucuronate + proton | cytosol | - | 1181739.3.591_56.peg | -
BILR M10 beta-glucuronidase | BILR M10 + Water → BILR 355 + D-glucuronate + proton | cytosol | - | 1181739.3.591_56.peg | -
BILR M12 beta-glucuronidase | BILR M12 + Water → BILR M7 + D-glucuronate + proton | cytosol | - | 1181739.3.591_56.peg | -
BILR M15 beta-glucuronidase | BILR M15 + Water → BILR M14 + D-glucuronate + proton | cytosol | - | 1181739.3.591_56.peg | -
BILR M16 beta-glucuronidase | BILR M16 + Water → BILR 355 + D-glucuronate + proton | cytosol | - | 1181739.3.591_56.peg | -
Bosentan Glucuronide beta-glucuronidase | Bosentan Glucuronide + Water → Bosentan + D-glucuronate + proton | cytosol | - | 1181739.3.591_56.peg | -
Benzoic Acid Glucuronide beta-glucuronidase | Benzoic Acid Glucuronide + Water → benzoate + D-glucuronate + proton | cytosol | - | 1181739.3.591_56.peg | -
Chloramphenicol Microbiota nitroreduction, periplasmatic | Chloramphenicol [periplasm] + proton [cytosol] + Nicotinamide adenine dinucleotide phosphate - reduced [cytosol] ⇌ Water [cytosol] + Nicotinamide adenine dinucleotide phosphate [cytosol] + Nitrosochloramphenicol [periplasm] | several | - | - | -
S-carboxy ibuprofen beta-glucuronidase | S-carboxy ibuprofen glucuronide + Water → S-carboxy ibuprofen + D-glucuronate + proton | cytosol | - | 1181739.3.591_56.peg | -
Carbamazepine Glucuronide beta-glucuronidase | Carbamazepine Glucuronide + Water → Carbamazepine + D-glucuronate | cytosol | - | 1181739.3.591_56.peg | -
Cytochrome Cbb3 oxidase (Ubiquinol), periplasmatic | 4 proton [cytosol] + 0.5 O2 [cytosol] + Ubiquinol-8 [cytosol] → Water [cytosol] + 4 proton [periplasm] + Ubiquinone-8 [cytosol] | several | - | - | -
CD6168 Glucuronide beta-glucuronidase | CD6168 Glucuronide + Water → CD6168 + D-glucuronate + 2 proton | cytosol | - | 1181739.3.591_56.peg | -
Chloramphenicol 3-Glucuronide beta-glucuronidase | Chloramphenicol 3-Glucuronide + Water → Chloramphenicol + D-glucuronate | cytosol | - | 1181739.3.591_56.peg | -
Carboxycelecoxib Glucuronide beta-glucuronidase | Carboxycelecoxib Glucuronide + Water → Carboxycelecoxib + D-glucuronate + proton | cytosol | - | 1181739.3.591_56.peg | -
Celecoxib Glucuronide beta-glucuronidase | Celecoxib Glucuronide + Water → Celecoxib + D-glucuronate | cytosol | - | 1181739.3.591_56.peg | -
Clopidogrel Acyl-Beta-D-Glucuronide beta-glucuronidase | Clopidogrel Acyl-Beta-D-Glucuronide + Water → Clopidogrel Carboxylic Acid + D-glucuronate | cytosol | - | 1181739.3.591_56.peg | -
cerivastatin-M1-glucuronide beta-glucuronidase | cerivastatin-M1-glucuronide + Water → cerivastatin-M1 + D-glucuronate | cytosol | - | 1181739.3.591_56.peg | -
cerivastatin-M23-glucuronide beta-glucuronidase | cerivastatin-M23-glucuronide + Water → cerivastatin-M23 + D-glucuronate | cytosol | - | 1181739.3.591_56.peg | -
Clonazepam Microbiota nitroreduction, periplasmatic | Clonazepam [periplasm] + 3 proton [cytosol] + 3 Nicotinamide adenine dinucleotide phosphate - reduced [cytosol] ⇌ 7-Aminoclonazepam [periplasm] + 2 Water [cytosol] + 3 Nicotinamide adenine dinucleotide phosphate [cytosol] | several | - | - | -
Deaminated Amiodarone Glucuronide (M14) beta-glucuronidase | Deaminated Amiodarone Glucuronide (M14) + Water → Deaminated Amiodarone (M5) + D-glucuronate | cytosol | - | 1181739.3.591_56.peg | -
Diclofenac Acyl Glucuronide beta-glucuronidase | Diclofenac Acyl Glucuronide + Water → Diclofenac + D-glucuronate + proton | cytosol | - | 1181739.3.591_56.peg | -
Di-N-Desethylamiodarone Glucuronide Conjugate (DDEA_Glc) beta-glucuronidase | Di-N-Desethylamiodarone Glucuronide Conjugate (DDEA_Glc) + Water → Di-N-Desethylamiodarone (DDEA) + D-glucuronate | cytosol | - | 1181739.3.591_56.peg | -
Desmethylastemozole Glucuronide beta-glucuronidase | Desmethylastemozole Glucuronide + Water → Desmethylastemizole + D-glucuronate | cytosol | - | 1181739.3.591_56.peg | -
Digoxin 16-Glucuronide beta-glucuronidase | Digoxin 16-Glucuronide + Water → Digoxin + D-glucuronate + proton | cytosol | - | 1181739.3.591_56.peg | -
Deleobuvir Glucuronide beta-glucuronidase | Deleobuvir Glucuronide + Water → Deleobuvir + D-glucuronate + 2 proton | cytosol | - | 1181739.3.591_56.peg | -
Donepezil Metabolite M11 beta-glucuronidase | Donepezil Metabolite M11 + Water → 6-O-Desmethyldonepezil + D-glucuronate | cytosol | - | 1181739.3.591_56.peg | -
Donepezil Metabolite M12 beta-glucuronidase | Donepezil Metabolite M12 + Water → 5-O-Desmethyl Donepezil + D-glucuronate | cytosol | - | 1181739.3.591_56.peg | -
Donepezil Metabolite M13 beta-glucuronidase | Donepezil Metabolite M13 + Water → Donepezil Metabolite M9 + D-glucuronate | cytosol | - | 1181739.3.591_56.peg | -
Donepezil Metabolite M14 beta-glucuronidase | Donepezil Metabolite M14 + Water → Donepezil Metabolite M9 + D-glucuronate | cytosol | - | 1181739.3.591_56.peg | -
Etravarine Dihydroxylated Glucuronide beta-glucuronidase | Etravarine Dihydroxylated Glucuronide + Water → Etravarine Dihydroxylated (M4, M5, M6) + D-glucuronate + proton | cytosol | - | 1181739.3.591_56.peg | -
Dihydroxyvoriconazole Glucuronide beta-glucuronidase | Dihydroxyvoriconazole Glucuronide + Water → Dihydroxyvoriconazole + D-glucuronate + proton | cytosol | - | 1181739.3.591_56.peg | -
Dextrorphan O-Glucuronide beta-glucuronidase | Dextrorphan O-Glucuronide + Water → Dextrorphan + D-glucuronate + proton | cytosol | - | 1181739.3.591_56.peg | -
Efavirenz Glucuronide beta-glucuronidase | Efavirenz Glucuronide + Water → Efavirenz + D-glucuronate + proton | cytosol | - | 1181739.3.591_56.peg | -
Eltrombopag Glucuronide (M2) beta-glucuronidase | Eltrombopag Glucuronide (M2) + Water → Eltrombopag + D-glucuronate + proton | cytosol | - | 1181739.3.591_56.peg | -
Eltrombopag M4 (Glucuronide Conjugate) beta-glucuronidase | Eltrombopag M4 (Glucuronide Conjugate) + Water → D-glucuronate + proton + Sb_Y (Intermediate Of M4) | cytosol | - | 1181739.3.591_56.peg | -
Estradiol-17-glucuronide beta-glucuronidase | 17beta-estradiol 3-glucosiduronic acid + Water → Estradiol c + D-glucuronate + proton | cytosol | - | 1181739.3.591_56.peg | -
Estriol-16-glucuronide beta-glucuronidase | 16-Glucuronide-estriol + Water → Estriol c + D-glucuronate + proton | cytosol | - | 1181739.3.591_56.peg | -
Estrone-3-glucuronide beta-glucuronidase | estrone 3-glucosiduronic acid + Water → Estrone cytosol + D-glucuronate + proton | cytosol | - | 1181739.3.591_56.peg | -
Ezetimibe Glucuronide beta-glucuronidase | Ezetimibe Glucuronide + Water → Ezetimibe + D-glucuronate | cytosol | - | 1181739.3.591_56.peg | -
Cytosine Deaminase (5-Fluorocytosine) | 5-Fluorocytosine + Water + proton → 5-Fluorouracil + Ammonium | cytosol | - | 1181739.3.4205.peg | -
fluvstatin-glucuronide beta-glucuronidase | fluvstatin-glucuronide + Water → fluvastatin + D-glucuronate | cytosol | - | 1181739.3.591_56.peg | -
des-isopropyl-dihydro-fluvastatin-tetranor-glucuronide beta-glucuronidase | des-isopropyl-dihydro-fluvastatin-tetranor-glucuronide + Water → des-isopropyl-dihydro-fluvastatin-tetranor + D-glucuronate | cytosol | - | 1181739.3.591_56.peg | -
Galantamine Glucuronide beta-glucuronidase | Galantamine Glucuronide + Water → D-glucuronate + Galantamine | cytosol | - | 1181739.3.591_56.peg | -
Gemfibrozil 1-O-Beta-Glucuronide beta-glucuronidase | Gemfibrozil 1-O-Beta-Glucuronide + Water → D-glucuronate + Gemfibrozil + proton | cytosol | - | 1181739.3.591_56.peg | -
M3 Glucuronide beta-glucuronidase | M3 Glucuronide + Water → D-glucuronate + Gemfibrozil M3 (Benzoic Acid Metabolite) + proton | cytosol | - | 1181739.3.591_56.peg | -
M2 Glucuronide beta-glucuronidase | M2 Glucuronide + Water → D-glucuronate + Gemfibrozil M2 (Benzyl Alcohol Metabolite) + proton | cytosol | - | 1181739.3.591_56.peg | -
M1 Glucuronide beta-glucuronidase | M1 Glucuronide + Water → D-glucuronate + Gemfibrozil M1 (4-Ring Hydroxylated Metabolite) + proton | cytosol | - | 1181739.3.591_56.peg | -
glucuronide-thiomethyl-acetaminophen conjugate beta-glucuronidase | glucuronide-thiomethyl-acetaminophen conjugate + Water → D-glucuronate + thiomethyl-conjugate-acetaminophen | cytosol | - | 1181739.3.591_56.peg | -
H+/K+ Gastric/Non-Gastric P-ATPase And ABC ATPase, periplasmatic | ATP [cytosol] + Water [cytosol] + potassium [periplasm] → ADP [cytosol] + proton [periplasm] + potassium [cytosol] + hydrogenphosphate [cytosol] | several | 3.6.3.10, 3.6.3.12 | - | -
Hesperetin 3 7-Diglucuronide beta-glucuronidase | Water + Hesperetin 3,7-Diglucuronide → D-glucuronate + Hesperetin 7-O-Glucuronide (Aglycone Of Hesperidin) | cytosol | - | 1181739.3.591_56.peg | -
Hesperetin 7-O-Glucuronide (Aglycone Of Hesperidin) beta-glucuronidase | Water + Hesperetin 7-O-Glucuronide (Aglycone Of Hesperidin) → D-glucuronate + Hesperetin | cytosol | - | 1181739.3.591_56.peg | -
Hesperetin 3 7-Diglucuronide beta-glucuronidase | Water + Hesperetin 3,7-Diglucuronide → D-glucuronate + Hesperetin 3-O-Glucuronide (Aglycone Of Hesperidin) | cytosol | - | 1181739.3.591_56.peg | -
Hesperetin 3-O-Glucuronide (Aglycone Of Hesperidin) beta-glucuronidase | Water + Hesperetin 3-O-Glucuronide (Aglycone Of Hesperidin) → D-glucuronate + Hesperetin | cytosol | - | 1181739.3.591_56.peg | -
Hesperetin 3-O-Glucuronide 7-Sulfate beta-glucuronidase | Water + Hesperetin 3-O-Glucuronide 7-Sulfate → D-glucuronate + proton + Hesperetin 7-O-Sulfate | cytosol | - | 1181739.3.591_56.peg | -
Hesperetin 7-O-Glucuronide 3-Sulfate beta-glucuronidase | Water + Hesperetin 7-O-Glucuronide 3-Sulfate → D-glucuronate + proton + Hesperetin 3-O-Sulfate | cytosol | - | 1181739.3.591_56.peg | -
ibuprofen acyl glucuronide beta-glucuronidase | Water + ibuprofen acyl glucuronide → D-glucuronate + proton + ibuprofen-S | cytosol | - | 1181739.3.591_56.peg | -
Indomethacin Glucuronide beta-glucuronidase | Water + Indomethacin Glucuronide → D-glucuronate + proton + Indomethacin | cytosol | - | 1181739.3.591_56.peg | -
Indanyl Glucuronide M1 beta-glucuronidase | Water + Indanyl Glucuronide M1 → D-glucuronate + proton + Indinavir | cytosol | - | 1181739.3.591_56.peg | -
5-aminosalicylic acid acetylation | Acetyl-CoA + Isoniazid ⇌ N-Acetylisoniazid + Coenzyme A | cytosol | - | 1181739.3.5174_48.peg | -
Isosorbide 5-Mononitrate 2-Beta-D-Glucuronide beta-glucuronidase | Water + Isosorbide 5-Mononitrate 2-Beta-D-Glucuronide → D-glucuronate + Isosorbide 5-Mononitrate | cytosol | - | 1181739.3.591_56.peg | -
Ketoprofen Glucuronide beta-glucuronidase | Water + Ketoprofen Glucuronide → D-glucuronate + proton + Ketoprofen (2-(3-Benzoylphenyl)Propionic Acid) | cytosol | - | 1181739.3.591_56.peg | -
Losartan-N1-glucuronide beta-glucuronidase | Water + Losartan-N1-glucuronide → D-glucuronate + proton + Losartan | cytosol | - | 1181739.3.591_56.peg | -
Losartan-M4 (glucuronide derivative) beta-glucuronidase | Water + Losartan-M4 (glucuronide derivative) → D-glucuronate + proton + Losartan-E3174/ losartan-M6 | cytosol | - | 1181739.3.591_56.peg | -
Losartan-N2-glucuronide / Losartan-M7 beta-glucuronidase | Water + Losartan-N2-glucuronide / Losartan-M7 → D-glucuronate + proton + Losartan | cytosol | - | 1181739.3.591_56.peg | -
Midazolam-glucuronide beta-glucuronidase | Water + Midazolam-Glucuronide → D-glucuronate + proton + Midazolam | cytosol | - | 1181739.3.591_56.peg | -
Midazolam Glucuronide beta-glucuronidase | Water + Midazolam Glucuronide → D-glucuronate + Midazolam | cytosol | - | 1181739.3.591_56.peg | -
Misonidazole Glucuronide beta-glucuronidase | Water + Misonidazole Glucuronide → D-glucuronate + Misonidazole | cytosol | - | 1181739.3.591_56.peg | -
Morphine 3-Glucuronide beta-glucuronidase | Water + Morphine 3-Glucuronide → D-glucuronate + proton + Morphine | cytosol | - | 1181739.3.591_56.peg | -
Morphine 6-Glucuronide beta-glucuronidase | Water + Morphine 6-Glucuronide → D-glucuronate + proton + Morphine | cytosol | - | 1181739.3.591_56.peg | -
Metronidazole Beta-D-Glucuronide beta-glucuronidase | Water + Metronidazole Beta-D-Glucuronide → D-glucuronate + Metronidazole | cytosol | - | 1181739.3.591_56.peg | -
Nisoldipine (M5) Glucuronide beta-glucuronidase | Water + Nisoldipine (M5) Glucuronide → D-glucuronate + proton + Nisoldipine (M5) | cytosol | - | 1181739.3.591_56.peg | -
Norverapamil Glucuronide beta-glucuronidase | Water + proton + Norverapamil Glucuronide → D-glucuronate + Norverapamil | cytosol | - | 1181739.3.591_56.peg | -
beta-glucuronidase reaction product export Norverapamil, periplasmatic | Norverapamil [cytosol] → Norverapamil [periplasm] | several | - | - | -
Nitrazepam Microbiota nitroreduction, periplasmatic | 3 proton [periplasm] + 3 Nicotinamide adenine dinucleotide phosphate - reduced [cytosol] + Nitrazepam, Benzalin, Neozepam [periplasm] ⇌ 7-Amino Nitrozepam [periplasm] + 2 Water [periplasm] + 3 Nicotinamide adenine dinucleotide phosphate [cytosol] | several | - | - | -
N-Hydroxylated Phenacetin Glucuronide beta-glucuronidase | N-Hydroxylated Phenacetin Glucuronide + Water → N-Hydroxylated Phenacetin + D-glucuronate | cytosol | - | 1181739.3.591_56.peg | -
O-Desmethylepigalantamine Glucuronide beta-glucuronidase | Water + O-Desmethylepigalantamine Glucuronide → D-glucuronate + O-Desmethylepigalantamine | cytosol | - | 1181739.3.591_56.peg | -
O-Desmethylgalantamine Glucuronide beta-glucuronidase | Water + O-Desmethylgalantamine Glucuronide → D-glucuronate + O-Desmethylgalantamine | cytosol | - | 1181739.3.591_56.peg | -
Etravarine Monohydroxylated Glucuronide (M7) beta-glucuronidase | Water + Etravarine Monohydroxylated Glucuronide (M7) → D-glucuronate + proton + Etravarine Monohydroxylated (M1, M2, M3) | cytosol | - | 1181739.3.591_56.peg | -
Phenobarbital O-Glucuronide beta-glucuronidase | Water + Phenobarbital O-Glucuronide → D-glucuronate + P-Hydroxyphenobarbital | cytosol | - | 1181739.3.591_56.peg | -
3-(3-Hydroxyphenyl)Propionate Glucuronide beta-glucuronidase | Water + 3-(3-Hydroxyphenyl)Propionate Glucuronide → D-glucuronate + p-hydroxyphenylpropionic acid | cytosol | - | 1181739.3.591_56.peg | -
Phenacetin Glucuronide beta-glucuronidase | Water + Phenacetin Glucuronide → N-Hydroxylated Phenacetin + D-glucuronate | cytosol | - | 1181739.3.591_56.peg | -
Probenecid Acyl Beta-D-Glucuronide beta-glucuronidase | Water + Probenecid Acyl Beta-D-Glucuronide → D-glucuronate + proton + Probenecid | cytosol | - | 1181739.3.591_56.peg | -
Prontosil Glucuronide beta-glucuronidase | Water + Prontosil Glucuronide → D-glucuronate + Prontosil | cytosol | - | 1181739.3.591_56.peg | -
Propranolol Glucuronide beta-glucuronidase | Water + Propranolol Glucuronide → D-glucuronate + Propranolol | cytosol | - | 1181739.3.591_56.peg | -
Paroxetine Mii Glucuronide beta-glucuronidase | Water + Paroxetine Mii Glucuronide → D-glucuronate + proton + Paroxetine Mii | cytosol | - | 1181739.3.591_56.peg | -
Paroxetine Mi Glucuronide beta-glucuronidase | Water + Paroxetine Mi Glucuronide → D-glucuronate + proton + Paroxetine Mi | cytosol | - | 1181739.3.591_56.peg | -
pitavastatin-glucuronide beta-glucuronidase | 2 Water + pitavastatin-glucuronide → 2 D-glucuronate + 2 proton + pitavastatin | cytosol | - | 1181739.3.591_56.peg | -
pravastatin glucuronide beta-glucuronidase | Water + pravastatin glucuronide → D-glucuronate + pravastatin | cytosol | - | 1181739.3.591_56.peg | -
Lactam N-Glucuronide Of R406 beta-glucuronidase | Water + Lactam N-Glucuronide Of R406 → D-glucuronate + proton + R406 | cytosol | - | 1181739.3.591_56.peg | -
Glucuronide R529 beta-glucuronidase | Water + Glucuronide R529 → D-glucuronate + proton + R529 | cytosol | - | 1181739.3.591_56.peg | -
Regorafenib-glucuronide beta-glucuronidase | Water + regorafenib-N-ß-glucuronide → D-glucuronate + proton + Regorafenib | cytosol | - | 1181739.3.591_56.peg | -
Repaglinide Acyl-Beta-D-Glucuronide beta-glucuronidase | Water + Repaglinide Acyl-Beta-D-Glucuronide → D-glucuronate + proton + Repaglinide | cytosol | - | 1181739.3.591_56.peg | -
SKF 104557 Carbamyl Glucuronide beta-glucuronidase | Water + SKF 104557 Carbamyl Glucuronide → Carbon dioxide + D-glucuronate + proton + SKF 104557 (N-Despropyl Ropinirole) | cytosol | - | 1181739.3.591_56.peg | -
SKF 96990 Glucuronide beta-glucuronidase | Water + SKF 96990 Glucuronide → D-glucuronate + SKF 96990 | cytosol | - | 1181739.3.591_56.peg | -
SKF 89124 Glucuronide beta-glucuronidase | Water + SKF 89124 Glucuronide → D-glucuronate + Hydroxy Ropinirole | cytosol | - | 1181739.3.591_56.peg | -
rosuvastatin-glucuronide beta-glucuronidase | 2 Water + rosuvastatin-glucuronide → 2 D-glucuronate + 2 proton + rosuvastatin | cytosol | - | 1181739.3.591_56.peg | -
R-6-Hydroxywarfarin Glucuronate beta-glucuronidase | R-6-Hydroxywarfarin Glucuronate + Water → R-6-Hydroxywarfarin + D-glucuronate + 2 proton | cytosol | - | 1181739.3.591_56.peg | -
R-7-Hydroxy Warfarin Glucuronate beta-glucuronidase | R-7-Hydroxy Warfarin Glucuronate + Water → R-7-Hydroxywarfarin + D-glucuronate + 2 proton | cytosol | - | 1181739.3.591_56.peg | -
R-8-Hydroxywarfarin Glucuronate beta-glucuronidase | R-8-Hydroxywarfarin Glucuronate + Water → R-8-Hydroxywarfarin + D-glucuronate + 2 proton | cytosol | - | 1181739.3.591_56.peg | -
SCH 488128 beta-glucuronidase | Water + SCH 488128 → Ezetimibe + D-glucuronate | cytosol | - | 1181739.3.591_56.peg | -
SCH 57871 Glucuronide beta-glucuronidase | Water + SCH 57871 Glucuronide → D-glucuronate + SCH 57871 | cytosol | - | 1181739.3.591_56.peg | -
Selenate reductase (2-demethylmenaquinone), periplasmatic | 2-Demethylmenaquinol 8 [cytosol] + selenate [periplasm] → 2-Demethylmenaquinone 8 [cytosol] + Water [periplasm] + selenite [periplasm] | several | - | - | -
Selenate reductase (Menaquinol), periplasmatic | Menaquinol 8 [cytosol] + selenate [periplasm] → Water [periplasm] + Menaquinone 8 [cytosol] + selenite [periplasm] | several | - | - | -
Nw 1689 Acyl Glucuronide beta-glucuronidase | Water + Nw 1689 Acyl Glucuronide → D-glucuronate + proton + Nw 1689 (N-Dealkylated Safinamide) | cytosol | - | 1181739.3.591_56.peg | -
Sulfathiazole Glucuronide beta-glucuronidase | Water + Sulfathiazole Glucuronide → D-glucuronate + Sulfathiazole | cytosol | - | 1181739.3.591_56.peg | -
simvastatin-acyl-glucuronide beta-glucuronidase | Water + simvastatin-acyl-glucuronide → D-glucuronate + proton + simvastatin dihydroxy acid form | cytosol | - | 1181739.3.591_56.peg | -
2-Sulfamoylacetylphenol Glucuronide beta-glucuronidase | Water + 2-Sulfamoylacetylphenol Glucuronide → D-glucuronate + proton + 2-Sulfamoylacetylphenol | cytosol | - | 1181739.3.591_56.peg | -
SN38 glucuronide beta-glucuronidase | Water + SN38 glucuronide → D-glucuronate + proton + SN-38 | cytosol | - | 1181739.3.591_56.peg | -
Sulfinpyrazone Glucuronide beta-glucuronidase | Water + Sulfinpyrazone Glucuronide → D-glucuronate + Sulfinpyrazone | cytosol | - | 1181739.3.591_56.peg | -
Sulfinpyrazone Sulfone Glucuronide beta-glucuronidase | Water + Sulfinpyrazone Sulfone Glucuronide → D-glucuronate + Sulfinpyrazone Sulfone | cytosol | - | 1181739.3.591_56.peg | -
Sitagliptin M3 (Ether Glucuronide Conjugate Of A Hydroxylated Derivative) beta-glucuronidase | Water + Sitagliptin M3 (Ether Glucuronide Conjugate Of A Hydroxylated Derivative) → D-glucuronate + Sitagliptin | cytosol | - | 1181739.3.591_56.peg | -
Sitagliptin M4 (N-Carbomyl Glucuronide Conjugate) beta-glucuronidase | Water + proton + Sitagliptin M4 (N-Carbomyl Glucuronide Conjugate) → Carbon dioxide + D-glucuronate + Sitagliptin | cytosol | - | 1181739.3.591_56.peg | -
S-4-Hydroxywarfarin Glucuronate beta-glucuronidase | S-4-Hydroxywarfarin Glucuronate + Water → S-4-Hydroxywarfarin + D-glucuronate + 2 proton | cytosol | - | 1181739.3.591_56.peg | -
S-6-Hydroxywarfarin Glucuronate beta-glucuronidase | S-6-Hydroxywarfarin Glucuronate + Water → S-6-Hydroxywarfarin + D-glucuronate + 2 proton | cytosol | - | 1181739.3.591_56.peg | -
N-(2-Methyl-3-Chlorophenyl)-Anthranilic Acid beta-glucuronidase | Water + N-(2-Methyl-3-Chlorophenyl)-Anthranilic Acid → D-glucuronate + proton + Tolfenamic Acid | cytosol | - | 1181739.3.591_56.peg | -
Troglitazone Glucuronide beta-glucuronidase | Water + Troglitazone Glucuronide → D-glucuronate + Troglitazone | cytosol | - | 1181739.3.591_56.peg | -
NAD(P) transhydrogenase, periplasmatic | 2 proton [periplasm] + Nicotinamide adenine dinucleotide - reduced [cytosol] + Nicotinamide adenine dinucleotide phosphate [cytosol] → 2 proton [cytosol] + Nicotinamide adenine dinucleotide [cytosol] + Nicotinamide adenine dinucleotide phosphate - reduced [cytosol] | several | 1.6.1.1 | - | -
N-(2-Hydroxymethyl-3-Chlorophenyl)-Anthranilic Acid beta-glucuronidase | Water + N-(2-Hydroxymethyl-3-Chlorophenyl)-Anthranilic Acid → D-glucuronate + proton + Tolfenamic Acid 2 | cytosol | - | 1181739.3.591_56.peg | -
N-(2-Hydroxymethyl-3-Chloro-4-Hydroxyphenyl)-Anthranilic Acid beta-glucuronidase | Water + N-(2-Hydroxymethyl-3-Chloro-4-Hydroxyphenyl)-Anthranilic Acid → D-glucuronate + proton + Tolfenamic Acid 2A | cytosol | - | 1181739.3.591_56.peg | -
N-(2-Formyl-3-Chlorophenyl) Anthranilic Acid beta-glucuronidase | Water + N-(2-Formyl-3-Chlorophenyl) Anthranilic Acid → D-glucuronate + proton + Tolfenamic Acid 3 | cytosol | - | 1181739.3.591_56.peg | -
Tolfenamic Acid M4A beta-glucuronidase | Water + Tolfenamic Acid M4A → D-glucuronate + proton + Tolfenamic Acid 1A | cytosol | - | 1181739.3.591_56.peg | -
N-(2-Methyl-3- Chloro-4-Hydroxyphenyl)-Anthranilic Acid beta-glucuronidase | Water + N-(2-Methyl-3- Chloro-4-Hydroxyphenyl)-Anthranilic Acid → D-glucuronate + proton + Tolfenamic Acid 1A | cytosol | - | 1181739.3.591_56.peg | -
Tolfenamic Acid M5A beta-glucuronidase | Water + Tolfenamic Acid M5A → D-glucuronate + Tolfenamic Acid 1B | cytosol | - | 1181739.3.591_56.peg | -
Tolfenamic Acid M5B beta-glucuronidase | Water + Tolfenamic Acid M5B → D-glucuronate + N-(2-Methyl-3-Chloro-5-Hydroxyphenyl)-Anthranilic Acid | cytosol | - | 1181739.3.591_56.peg | -
N-(2-Methyl-3-Chloro-5-Hydroxyphenyl)-Anthranilic Acid beta-glucuronidase | Water + N-(2-Methyl-3-Chloro-5-Hydroxyphenyl)-Anthranilic Acid → D-glucuronate + proton + Tolfenamic Acid 1B | cytosol | - | 1181739.3.591_56.peg | -
N-(2-Carboxy-3-Chlorophenyl)-Anthranilic Acid beta-glucuronidase | Water + N-(2-Carboxy-3-Chlorophenyl)-Anthranilic Acid → D-glucuronate + proton + Tolfenamic Acid 4 | cytosol | - | 1181739.3.591_56.peg | -
N-(2-Methyl-3-Chloro-4-Metoxyphenyl)-Anthranilic Acid beta-glucuronidase | Water + N-(2-Methyl-3-Chloro-4-Metoxyphenyl)-Anthranilic Acid → D-glucuronate + proton + Tolfenamic Acid 1X | cytosol | - | 1181739.3.591_56.peg | -
Telmisartan Glucuronide beta-glucuronidase | Water + Telmisartan Glucuronide → D-glucuronate + proton + Telmisartan | cytosol | - | 1181739.3.591_56.peg | -
Tolcapone N-Acetyl Amino Glucuronide beta-glucuronidase | Water + Tolcapone N-Acetyl Amino Glucuronide → D-glucuronate + Tolcapone N-Acetyl Amino Metabolite | cytosol | - | 1181739.3.591_56.peg | -
Tolcapone Amine Glucuronide beta-glucuronidase | Water + Tolcapone Amine Glucuronide → D-glucuronate + Tolcapone Amine Derivative | cytosol | - | 1181739.3.591_56.peg | -
Tolcapone 3-Beta-D-Glucuronide beta-glucuronidase | Water + Tolcapone 3-Beta-D-Glucuronide → D-glucuronate + Tolcapone | cytosol | - | 1181739.3.591_56.peg | -
Tempol 1-O-Glucuronide And 4-O-Glucoside beta-glucuronidase | Water + Tempol 1-O-Glucuronide And 4-O-Glucoside → D-glucuronate + proton + Tempol 4-O-Glucoside | cytosol | - | 1181739.3.591_56.peg | -
Tempol 4-O-Glucuronide beta-glucuronidase | Water + Tempol 4-O-Glucuronide → D-glucuronate + proton + Tempol Hydroxylamine | cytosol | - | 1181739.3.591_56.peg | -
thiomethyl-sulphoxide-acetaminophen-glucuronide beta-glucuronidase | Water + thiomethyl-sulphoxide-acetaminophen-glucuronide → D-glucuronate + thiomethyl-sulphoxide-conjugate-acetaminophen | cytosol | - | 1181739.3.591_56.peg | -
Eltrombopag M3 (Glucuronide Conjugate) beta-glucuronidase | 2 S-Adenosyl-L-homocysteine + Eltrombopag M3 (Glucuronide Conjugate) + 4 proton + 2 Nicotinamide adenine dinucleotide - reduced → 2 S-Adenosyl-L-methionine + D-glucuronate + 2 Nicotinamide adenine dinucleotide + Sb-611855 (Intermediate Of M3) | cytosol | - | 1181739.3.591_56.peg | -
glucuronide-conjugate of 3-methoxy-acetaminophen beta-glucuronidase | S-Adenosyl-L-methionine + glucuronide-conjugate of 3-methoxy-acetaminophen + Water → 3-methoxy-acetaminophen + S-Adenosyl-L-homocysteine + D-glucuronate + proton | cytosol | - | 1181739.3.591_56.peg | -